One subsystem of iCTH665 (maranasgroup/iCTH669), a genome-scale metabolic model of an organism or community that the file does not name: 5 reactions and 4 genes.
The model file names no subsystems; reactions are grouped by the subsystem or pathway that their identifiers have in BiGG, VMH, KEGG or MetaCyc, so a group may be only a fragment of its pathway.

1. Aldehyde dehydrogenase  3 aminopropanal  NAD, EC 1.2.1.3, 1.2.1.5, 1.2.1.19
   3 Aminopropanal c + H2O_c + NAD_c -> beta Alanine c + 2 H plus c + NADH_c  (cytosol)
   Genes: GenBank_Aldehyde_Dehydrogenase_Clo1313_2911

2. ATP:pantetheine 4'-phosphotransferase, EC 2.7.1.33, 2.7.1.34
   ATP_c + Pantetheine_c -> ADP_c + H plus c + Phosphopantetheine_c  (cytosol)
   Genes: GenBank_putative_transcriptional_acitvator,_Baf_family_Clo1313_0175

3. ATP:pantothenoyl-L-cysteine 4'-phosphotransferase, EC 2.7.1.33
   ATP_c + N Pantothenoylcysteine c -> R 4 Phosphopantothenoyl L cysteine c + ADP_c + H plus c  (cytosol)
   Genes: GenBank_putative_transcriptional_acitvator,_Baf_family_Clo1313_0175

4. 2-dehydropantoate formaldehyde-lyase (3-methyl-2-oxobutanoate-forming), EC 2.1.2.11
   2 Dehydropantoate c -> 3 Methyl 2 oxobutanoate c + formaldehyde  (cytosol)
   Genes: GenBank_3__methyl__2__oxobutanoate_hydroxymethyltransferase_Clo1313_1316

5. Dephospho-CoA nucleotidohydrolase, EC 3.6.1.9
   Dephospho CoA c + H2O_c -> AMP_c + Phosphopantetheine_c + 2 H plus c  (cytosol)
   Genes: GenBank_MazG_family_protein_Clo1313_0245

Subsystem: Pantothenate and CoA biosynthesis